Nitrogen cycle - Pragia fontium
KEGG pathway pfq01310
Organism: Pragia fontium (Prokaryotes > Bacteria > Enterobacteria > Pragia)
Projected from a reference pathway through KEGG orthologs, so not all of it need apply to this organism.
Class: Pathway map

## Dissimilatory nitrate reduction, nitrate => ammonia (module M00530, partly present)
(1) Nitrate => Nitrite. Nitrite + Acceptor + H2O <=> Nitrate + Reduced acceptor (R00798, EC 1.7.99.-). Catalysed by nitrate reductase (cytochrome): QQ39_13165; nitrate reductase (cytochrome), electron transfer subunit: napB (QQ39_13150). Alternatively: 2 Ferrocytochrome + Nitrate <=> 2 Ferricytochrome + Nitrite + H2O (R03071, EC 1.9.6.1). Catalysed by nitrate reductase (cytochrome): QQ39_13165.
(2) Nitrite => Ammonia. Ammonia + 2 H2O + 6 Ferricytochrome c <=> Nitrite + 6 Ferrocytochrome c + 6 H+ (R05712, EC 1.7.2.2). Catalysed by nitrite reductase (cytochrome c-552): nrfA (QQ39_17465).
